Cardiolipin Biosynthesis CL(8:0/15:0/i-19:0/i-24:0) (PW233685)

Organism: Homo sapiens
Category: Metabolic

Description
Cardiolipin (CL) is an important component of the inner mitochondrial membrane where it constitutes about 20% of the total lipid composition. It is essential for the optimal function of numerous enzymes that are involved in mitochondrial energy metabolism (Wikipedia). Cardiolipin biosynthesis occurs mainly in the mitochondria, but there also exists an alternative synthesis route for CDP-diacylglycerol that takes place in the endoplasmic reticulum. This second route may supplement this pathway. All membrane-localized enzymes are coloured dark green in the image. First, dihydroxyacetone phosphate (or glycerone phosphate) from glycolysis is used by the cytosolic enzyme glycerol-3-phosphate dehydrogenase [NAD(+)] to synthesize sn-glycerol 3-phosphate. Second, the mitochondrial outer membrane enzyme glycerol-3-phosphate acyltransferase esterifies an acyl-group to the sn-1 position of sn-glycerol 3-phosphate to form 1-acyl-sn-glycerol 3-phosphate (lysophosphatidic acid or LPA). Third, the enzyme 1-acyl-sn-glycerol-3-phosphate acyltransferase converts LPA into phosphatidic acid (PA or 1,2-diacyl-sn-glycerol 3-phosphate) by esterifying an acyl-group to the sn-2 position of the glycerol backbone. PA is then transferred to the inner mitochondrial membrane to continue cardiolipin synthesis. Fourth, magnesium-dependent phosphatidate cytidylyltransferase catalyzes the conversion of PA into CDP-diacylglycerol. Fifth, CDP-diacylglycerol--glycerol-3-phosphate 3-phosphatidyltransferase synthesizes phosphatidylglycerophosphate (PGP). Sixth, phosphatidylglycerophosphatase and protein-tyrosine phosphatase dephosphorylates PGP to form phosphatidylglycerol (PG). Last, cardiolipin synthase catalyzes the synthesis of cardiolipin by transferring a phosphatidyl group from a second CDP-diacylglycerol to PG. It requires a divalent metal cation cofactor.

Proteins
Glycerol-3-phosphate dehydrogenase [NAD(+)], cytoplasmic (GPD1, P21695); 1-Acyl-sn-glycerol-3-phosphate acyltransferase epsilon (AGPAT5, Q9NUQ2); Phosphatidate cytidylyltransferase 2 (CDS2, O95674); CDP-diacylglycerol--glycerol-3-phosphate 3-phosphatidyltransferase, mitochondrial (PGS1, Q32NB8); Phosphatidylglycerophosphatase and protein-tyrosine phosphatase 1 (PTPMT1, Q8WUK0); Cardiolipin synthase (CRLS1, Q9UJA2); Glycerol-3-phosphate acyltransferase

Genes in the diagram
GPAM

Metabolites
CDP-DG(i-19:0/i-24:0); Coenzyme A; Cytidine monophosphate; Cytidine triphosphate; Dihydroxyacetone phosphate; Glycerol 3-phosphate; Hydrogen Ion; LysoPA(8:0/0:0); NAD; NADH; Octanoyl-CoA; PA(8:0/15:0); Pentadecanoyl-CoA; PG(16:0/16:0); Phosphate; Pyrophosphate; Water

Reactions among these elements
1. Dihydroxyacetone phosphate + NADH => Glycerol 3-phosphate + NAD; enzyme: Glycerol-3-phosphate dehydrogenase [NAD(+)], cytoplasmic (GPD1)
2. Octanoyl-CoA + Glycerol 3-phosphate => Coenzyme A + LysoPA(8:0/0:0); enzyme: Glycerol-3-phosphate acyltransferase (GPAM)
3. LysoPA(8:0/0:0) + Pentadecanoyl-CoA => Coenzyme A + PA(8:0/15:0); enzyme: 1-Acyl-sn-glycerol-3-phosphate acyltransferase epsilon